De Novo Triacylglycerol Biosynthesis TG(22:0/12:0/i-14:0) (SMP0036035, PW036937)

Organism: Homo sapiens
Category: Metabolic

Summary
A triglyceride (TG, triacylglycerol, TAG, or triacylglyceride) is an ester derived from glycerol and three fatty acids. Triglycerides are the main constituents of body fat in humans and other animals, as well as vegetable fat. They are also present in the blood to enable the bidirectional transference of adipose fat and blood glucose from the liver, and are a major component of human skin oils. (Wikipedia) De novo biosynthesis of triglycerides is also known as the phosphatidic acid pathway, and it is mainly associated with the liver and adipose tissue. All membrane-localized enzymes are coloured dark green in the image. First, dihydroxyacetone phosphate (or glycerone phosphate) from glycolysis is used by the cytosolic enzyme glycerol-3-phosphate dehydrogenase [NAD(+)] to synthesize sn-glycerol 3-phosphate. Second, the mitochondrial outer membrane enzyme glycerol-3-phosphate acyltransferase esterifies an acyl-group to the sn-1 position of sn-glycerol 3-phosphate to form 1-acyl-sn-glycerol 3-phosphate (lysophosphatidic acid or LPA). The next three steps are localized to the endoplasmic reticulum membrane. The enzyme 1-acyl-sn-glycerol-3-phosphate acyltransferase converts LPA into phosphatidic acid (1,2-diacyl-sn-glycerol 3-phosphate) by esterifying an acyl-group to the sn-2 position of the glycerol backbone. Next, magnesium-dependent phosphatidate phosphatase catalyzes the conversion of phosphatidic acid into diacylglycerol. Last, the enzyme diacylglycerol O-acyltransferase synthesizes triacylglycerol from diacylglycerol and a fatty acyl-CoA.

Proteins
Glycerol-3-phosphate acyltransferase 1, mitochondrial (GPAM, Q9HCL2); Glycerol-3-phosphate dehydrogenase [NAD(+)], cytoplasmic (GPD1, P21695); 1-acyl-sn-glycerol-3-phosphate acyltransferase alpha (AGPAT1, Q99943); Diacylglycerol O-acyltransferase 1 (DGAT1, O75907); Phosphatidate phosphatase LPIN1 (LPIN1, Q14693)

Metabolites
Coenzyme A; DG(22:0/12:0/0:0); Dihydroxyacetone phosphate; Docosanoyl-CoA; Glycerol 3-phosphate; Hydrogen Ion; Isotetradecanoyl-CoA; LPA(22:0/0:0); Lauroyl-CoA; NAD; NADH; PA(22:0/12:0); Phosphate; TG(22:0/12:0/i-14:0); Water

Reactions
1. NADH + Dihydroxyacetone phosphate + Hydrogen Ion => NAD + Glycerol 3-phosphate; enzyme: Glycerol-3-phosphate dehydrogenase [NAD(+)], cytoplasmic (GPD1)
2. Docosanoyl-CoA + Glycerol 3-phosphate => Coenzyme A + LPA(22:0/0:0); enzyme: Glycerol-3-phosphate acyltransferase 1, mitochondrial (GPAM)
3. Lauroyl-CoA + LPA(22:0/0:0) => Coenzyme A + PA(22:0/12:0); enzyme: 1-acyl-sn-glycerol-3-phosphate acyltransferase alpha (AGPAT1)
4. Water + PA(22:0/12:0) => DG(22:0/12:0/0:0) + Phosphate; enzyme: Phosphatidate phosphatase LPIN1 (LPIN1)
5. DG(22:0/12:0/0:0) + Isotetradecanoyl-CoA => Coenzyme A + TG(22:0/12:0/i-14:0); enzyme: Diacylglycerol O-acyltransferase 1 (DGAT1)

Linked pathways
Glycolysis via Dihydroxyacetone phosphate

References
PMID 18238778, PMID 21873652, PMID 16214399, PMID 8944226, PMID 24549054, PMID 7772607, PMID 14702039, PMID 17974005